One subsystem of Pseudomonas putida KT2440 (brsynth/rptools), a genome-scale metabolic model of Pseudomonas putida KT2440: 16 reactions and 13 genes.

- H2O + NAD(+) + (S)-2-amino-6-oxohexanoate -> 2 H(+) + NADH + L-2-aminoadipate in the cytoplasm. R1AFE463C (EC 1.2.1.31), encoded by Q88CC3_PSEPK.
- 2-oxoglutarate + L-2-aminoadipate <-> 2-oxoadipate + L-glutamate in the cytoplasm. R47B7A297 (EC 2.6.1.39), no gene assigned.
- 5-oxopentanoate + L-glutamate <-> 2-oxoglutarate + 5-aminopentanoate in the cytoplasm. RFB242488 (EC 2.6.1.48), encoded by DAVT_PSEPK.
- H2O + (2E)-butenoyl-CoA <-> (3S)-hydroxybutanoyl-CoA in the cytoplasm. R2460D271 (EC 4.2.1.150, 4.2.1.17, 4.2.1.55), encoded by FADB_PSEPK or Q88KS2_PSEPK.
- (3S)-hydroxybutanoyl-CoA + NAD(+) -> H(+) + NADH + acetoacetyl-CoA in the cytoplasm. RDE884053 (EC 1.1.1.35), encoded by FADB_PSEPK or Q88KS5_PSEPK.
- CoA + acetoacetyl-CoA -> 2 acetyl-CoA in the cytoplasm. R43732CB3_1 (EC 2.3.1.9), encoded by FADA_PSEPK or Q88KS4_PSEPK.
- CoA + acetoacetyl-CoA <-> 2 acetyl-CoA in the cytoplasm. R43732CB3_2 (EC 2.3.1.9), encoded by Q88L84_PSEPK.
- 5-oxopentanoate + H2O + NAD(+) <-> 2 H(+) + NADH + glutarate in the cytoplasm. R5827E5B4 (EC 1.2.1.20), encoded by DAVD_PSEPK.
- glutarate + CoA + ATP -> glutaryl-CoA + ADP + phosphate in the cytoplasm. RDC6C400A (EC 6.2.1.6), no gene assigned.
- H2O + Delta(1)-piperideine-2-carboxylate <-> 6-amino-2-oxohexanoate in the cytoplasm. R99D6E588, no gene assigned.
- O2 + L-lysine -> CO2 + H2O + 5-ammoniopentanamide in the cytoplasm. R99DB4DDB (EC 1.13.12.2), encoded by Q88QV1_PSEPK.
- H2O + 5-ammoniopentanamide -> NH4(+) + 5-aminopentanoate in the cytoplasm. RACECDF77 (EC 3.5.1.30), encoded by Q88QV2_PSEPK.
- L-lysine <-> D-lysine in the cytoplasm. RB57A2DFA (EC 5.1.1.5, 5.1.1.9), no gene assigned.
- H(+) + NADPH + Delta(1)-piperideine-2-carboxylate -> NADP(+) + L-pipecolate in the cytoplasm. RB9000BDA (EC 1.5.1.1, 1.5.1.21, 1.5.1.25), encoded by Q88GX6_PSEPK.
- O2 + L-pipecolate -> H(+) + H2O2 + L-1-piperideine-6-carboxylate in the cytoplasm. R686BCB95 (EC 1.5.3.7), encoded by Q88CC4_PSEPK.
- H(+) + L-lysine -> CO2 + cadaverine in the cytoplasm. RC856C6A (EC 4.1.1.18), no gene assigned.

Genes: Q88CC3_PSEPK, FADB_PSEPK, Q88KS2_PSEPK, FADA_PSEPK, Q88KS4_PSEPK, Q88L84_PSEPK, DAVD_PSEPK, Q88CC4_PSEPK, Q88QV1_PSEPK, Q88QV2_PSEPK, Q88GX6_PSEPK, Q88KS5_PSEPK, DAVT_PSEPK

Subsystem: kegg:Lysine degradation